GCF_001425355 (apachecolab/GEM-Generation-Pipeline): Aromatic Compound degradation
Organism: an organism or community that the file does not name
4 reactions and 1 gene.
The model file names no subsystems; reactions are grouped by the subsystem or pathway that their identifiers have in BiGG, VMH, KEGG or MetaCyc, so a group may be only a fragment of its pathway.

reaction | equation | compartment | EC | gene rule | PMID
Succinyl:benzoate CoA transferase | Benzoate + 4 H+ + Succinyl-CoA <=> Benzoyl-CoA + Succinate | cytosol | - | WP_055982761.1 | -
Succinyl:4-hydroxybenzoate CoA transferase | 4-Hydroxybenzoate + Succinyl-CoA <=> 4 hydroxybenoyl CoA + Succinate | cytosol | - | WP_055982761.1 | -
4-hydroxybenzaldehyde dehydrogenase | 4-Hydroxybenzaldehyde + H2O + NAD+ <=> 4-Hydroxybenzoate + 2 H+ + NADH | cytosol | 1.2.1.28, 1.2.1.64 | - | -
4-hydroxybenzoate--coenzyme A ligase | 4-Hydroxybenzoate + ATP + CoA => 4 hydroxybenoyl CoA + AMP + Diphosphate | cytosol | 6.2.1.27 | - | -